Homologous recombination - Methylobacterium sp. NI91
KEGG pathway meni03440
Organism: Methylobacterium sp. NI91 (Prokaryotes > Bacteria > Alphaproteobacteria > Methylobacterium)
Derived from the reference map by orthology, which does not show that the pathway is active here.
Class: Genetic Information Processing > Replication and repair

Homologous recombination (HR) is essential for the accurate repair of DNA double-strand breaks (DSBs), potentially lethal lesions. HR takes place in the late S-G2 phase of the cell cycle and involves the generation of a single-stranded region of DNA, followed by strand invasion, formation of a Holliday junction, DNA synthesis using the intact strand as a template, branch migration and resolution. It is investigated that RecA/Rad51 family proteins play a central role. The breast cancer susceptibility protein Brca2 and the RecQ helicase BLM (Bloom syndrome mutated) are tumor suppressors that maintain genome integrity, at least in part, through HR.

## Genes
- GU700_00010: DNA polymerase III subunit beta [K02338; EC 2.7.7.7]
- recF (GU700_00015): (GenBank) DNA replication/repair protein RecF [K03629]
- GU700_00040: ATP-dependent RecD-like DNA helicase [K03581; EC 3.1.11.5]
- GU700_01715: DNA polymerase III [K02342; EC 2.7.7.7]
- ruvC (GU700_04140): (GenBank) crossover junction endodeoxyribonuclease RuvC [K01159; EC 3.1.21.10]
- ruvA (GU700_04150): (GenBank) Holliday junction branch migration protein RuvA [K03550]
- GU700_04420: primosomal protein N' [K04066; EC 5.6.2.4]
- recO (GU700_04685): (GenBank) DNA repair protein RecO [K03584]
- dnaE (GU700_04705): (GenBank) DNA polymerase III subunit alpha [K02337; EC 2.7.7.7]
- dnaQ (GU700_06785): (GenBank) DNA polymerase III subunit epsilon [K02342; EC 2.7.7.7]
- recR (GU700_07405): (GenBank) recombination protein RecR [K06187]
- GU700_07675: DNA polymerase III subunit delta [K02340; EC 2.7.7.7]
- GU700_08440: DNA polymerase III subunit gamma/tau [K02343; EC 2.7.7.7]
- ssb (GU700_10130): (GenBank) single-stranded DNA-binding protein [K03111]
- polA (GU700_11105): (GenBank) DNA polymerase I [K02335; EC 2.7.7.7]
- recA (GU700_11770): (GenBank) recombinase RecA [K03553]
- recJ (GU700_12610): (GenBank) single-stranded-DNA-specific exonuclease RecJ [K07462; EC 3.1.-.-]
- recG (GU700_20520): (GenBank) ATP-dependent DNA helicase RecG [K03655; EC 5.6.2.4]
- GU700_20685: DNA polymerase III subunit delta' [K02341; EC 2.7.7.7]
- GU700_23370: DNA polymerase III subunit chi [K02339; EC 2.7.7.7]
- ruvB (GU700_23920): (GenBank) Holliday junction branch migration DNA helicase RuvB [K03551; EC 5.6.2.4]
